One subsystem of SRR9205910.asm1 (Gibbons-Lab/2021_microbiome_course_data), a genome-scale metabolic model of an organism or community that the file does not name: 5 reactions and 4 genes.
The model file names no subsystems; reactions are grouped by the subsystem or pathway that their identifiers have in BiGG, VMH, KEGG or MetaCyc, so a group may be only a fragment of its pathway.

1. FORAMD, EC 3.5.1.49
   Formamide + H2O -> Formate + Ammonium  (cytosol)

2. Inositol catabolic reactions  lumped
   2-Inosose + ATP -> ADP + Dihydroxyacetone phosphate + 2 H+ + Malonate semialdehyde  (cytosol)
   Genes: k141_46_293

3. Alpha N arabinofuranosidase
   Alpha L Arabinan + 3 H2O -> 3 L-Arabinose  (extracellular space)
   Genes: k141_41_21

4. B phosphoglucomutase, EC 5.4.2.6
   Beta D glucose 6 phosphate <-> Beta D Glucose 1 phosphate  (cytosol)
   Genes: k141_38_20

5. Succinate dehydrogenase
   FADH2 [cytosol] + 2 H+ [extracellular space] + Menaquinone 7 [cytosol] -> FAD [cytosol] + 2 H+ [cytosol] + Menaquinol 7 [cytosol]
   Genes: k141_1_72

Subsystem: Carbohydrates and related molecules